Vitamin B6 metabolism in Bifidobacterium adolescentis ATCC 15703
Subsystem of Bifidobacterium adolescentis ATCC 15703 (Anna-cell/mimeco), a genome-scale metabolic model of Bifidobacterium adolescentis ATCC 15703. It holds 7 reactions and 8 genes.

- 4-Phospho-D-erythronate + NAD+ <-> H+ + NADH + 2-Oxo-3-hydroxy-4-phosphobutanoate in the cytosol. Erythronate 4-phosphate (4per) dehydrogenase (EC 1.1.1.290), encoded by 367928.6.1051_4.peg or 367928.6.1192_4.peg.
- L-glutamate + 2-Oxo-3-hydroxy-4-phosphobutanoate <-> 2-Oxoglutarate + O-Phospho-4-hydroxy-L-threonine in the cytosol. O-Phospho-4-hydroxy-L-threonine:2-oxoglutarate aminotransferase (EC 2.6.1.52), encoded by 367928.6.410.peg.
- H2O + O-Phospho-4-hydroxy-L-threonine -> 4-Hydroxy-L-threonine + phosphate in the cytosol. 4-Hydroxy-L-threonine synthase (EC 4.2.3.1), encoded by 367928.17.peg.977.
- Glyceraldehyde 3-phosphate + L-glutamine + D-ribulose 5-phosphate(2-) -> L-glutamate + 3 H2O + H+ + phosphate + Pyridoxal 5-phosphate in the cytosol. Pyridoxine biosynthesis glutamine amidotransferase (EC 2.4.2.-), encoded by 367928.17.peg.1512 or 367928.17.peg.1511.
- ATP + Pyridoxamine -> ADP + H+ + Pyridoxamine 5-phosphate in the cytosol. Pyridoxamine Kinase (EC 2.7.1.35), encoded by 367928.17.peg.641.
- ATP + Pyridoxal -> ADP + H+ + Pyridoxal 5-phosphate in the cytosol. Pyridoxal Kinase (EC 2.7.1.35), encoded by 367928.6.648_11.peg.
- ATP + Pyridoxine -> ADP + H+ + Pyridoxine 5-phosphate in the cytosol. Pyridoxine Kinase (EC 2.7.1.35), encoded by 367928.17.peg.641.

Genes: 367928.17.peg.977, 367928.6.410.peg, 367928.6.1051_4.peg, 367928.6.1192_4.peg, 367928.17.peg.1512, 367928.17.peg.1511, 367928.17.peg.641, 367928.6.648_11.peg